Peptide metabolism in Bacillus cereus AH187 (F4810/72)
Subsystem of AGORA 1.03 Bacillus cereus AH187 (F4810/72), a genome-scale metabolic model of Bacillus cereus AH187 (F4810/72). It holds 18 reactions and 7 genes.

1. Hydrolysis of L-alanyl-L-aspartate
   L-alanyl-L-aspartate + H2O <=> L-alanine + L-aspartate(1-)  (cytosol)
   Genes: (6666666.58844.peg.4090 or 6666666.58844.peg.4488) or 6666666.58844.peg.2768 or (6666666.58844.peg.1922 or 6666666.58844.peg.462 or 6666666.58844.peg.5660) or 6666666.58844.peg.5195

2. Hydrolysis of L-alanyl-L-glutamine
   L-alanyl-L-glutamine + H2O <=> L-alanine + L-glutamine  (cytosol)
   Genes: (6666666.58844.peg.4090 or 6666666.58844.peg.4488) or 6666666.58844.peg.2768 or (6666666.58844.peg.1922 or 6666666.58844.peg.462 or 6666666.58844.peg.5660) or 6666666.58844.peg.5195

3. Hydrolysis of L-alanyl-L-glutamate
   L-alanyl-L-glutamate + H2O <=> L-alanine + L-glutamate(1-)  (cytosol)
   Genes: (6666666.58844.peg.4090 or 6666666.58844.peg.4488) or 6666666.58844.peg.2768 or (6666666.58844.peg.1922 or 6666666.58844.peg.462 or 6666666.58844.peg.5660) or 6666666.58844.peg.5195

4. Hydrolysis of L-alanylglycine
   L-alanylglycine + H2O <=> L-alanine + Glycine  (cytosol)
   Genes: (6666666.58844.peg.4090 or 6666666.58844.peg.4488) or 6666666.58844.peg.2768 or (6666666.58844.peg.1922 or 6666666.58844.peg.462 or 6666666.58844.peg.5660) or 6666666.58844.peg.5195

5. Hydrolysis of L-alanyl-L-histidine
   L-alanyl-L-histidine + H2O <=> L-alanine + L-histidine  (cytosol)
   Genes: (6666666.58844.peg.4090 or 6666666.58844.peg.4488) or 6666666.58844.peg.2768 or (6666666.58844.peg.1922 or 6666666.58844.peg.462 or 6666666.58844.peg.5660) or 6666666.58844.peg.5195

6. Hydrolysis of L-alanyl-L-leucine
   L-alanyl-L-leucine + H2O <=> L-alanine + L-leucine  (cytosol)
   Genes: (6666666.58844.peg.4090 or 6666666.58844.peg.4488) or 6666666.58844.peg.2768 or (6666666.58844.peg.1922 or 6666666.58844.peg.462 or 6666666.58844.peg.5660) or 6666666.58844.peg.5195

7. Hydrolysis of L-alanyl-L-threonine
   L-alanyl-L-threonine + H2O <=> L-alanine + L-threonine  (cytosol)
   Genes: (6666666.58844.peg.4090 or 6666666.58844.peg.4488) or 6666666.58844.peg.2768 or (6666666.58844.peg.1922 or 6666666.58844.peg.462 or 6666666.58844.peg.5660) or 6666666.58844.peg.5195

8. Hydrolysis of L-methionyl-L-alanine
   H2O + L-methionyl-L-alanine <=> L-alanine + L-methionine  (cytosol)
   Genes: (6666666.58844.peg.4090 or 6666666.58844.peg.4488) or (6666666.58844.peg.1922 or 6666666.58844.peg.462 or 6666666.58844.peg.5660) or 6666666.58844.peg.5195 or 6666666.58844.peg.2768

9. Hydrolysis of Glycyl-L-methionine
   Glycyl-L-methionine + H2O <=> Glycine + L-methionine  (cytosol)
   Genes: (6666666.58844.peg.4090 or 6666666.58844.peg.4488) or 6666666.58844.peg.2768 or (6666666.58844.peg.1922 or 6666666.58844.peg.462 or 6666666.58844.peg.5660) or 6666666.58844.peg.5195

10. Hydrolysis of Glycyl-L-asparagine
   Glycyl-L-asparagine + H2O <=> L-asparagine + Glycine  (cytosol)
   Genes: (6666666.58844.peg.4090 or 6666666.58844.peg.4488) or 6666666.58844.peg.2768 or (6666666.58844.peg.1922 or 6666666.58844.peg.462 or 6666666.58844.peg.5660) or 6666666.58844.peg.5195

11. Hydrolysis of Glycyl-L-aspartate
   Glycyl-L-aspartate + H2O <=> L-aspartate(1-) + Glycine  (cytosol)
   Genes: (6666666.58844.peg.4090 or 6666666.58844.peg.4488) or 6666666.58844.peg.2768 or (6666666.58844.peg.1922 or 6666666.58844.peg.462 or 6666666.58844.peg.5660) or 6666666.58844.peg.5195

12. Hydrolysis of Glycyl-L-glutamine
   Glycyl-L-glutamine + H2O <=> L-glutamine + Glycine  (cytosol)
   Genes: (6666666.58844.peg.4090 or 6666666.58844.peg.4488) or 6666666.58844.peg.2768 or (6666666.58844.peg.1922 or 6666666.58844.peg.462 or 6666666.58844.peg.5660) or 6666666.58844.peg.5195

13. Hydrolysis of Glycyl-L-glutamate
   Glycyl-L-glutamate + H2O <=> L-glutamate(1-) + Glycine  (cytosol)
   Genes: (6666666.58844.peg.4090 or 6666666.58844.peg.4488) or 6666666.58844.peg.2768 or (6666666.58844.peg.1922 or 6666666.58844.peg.462 or 6666666.58844.peg.5660) or 6666666.58844.peg.5195

14. Hydrolysis of Glycylleucine, EC 3.4.11.2
   Glycylleucine + H2O <=> Glycine + L-leucine  (cytosol)
   Genes: (6666666.58844.peg.4090 or 6666666.58844.peg.4488) or 6666666.58844.peg.2768 or (6666666.58844.peg.1922 or 6666666.58844.peg.462 or 6666666.58844.peg.5660) or 6666666.58844.peg.5195

15. Hydrolysis of Glycylphenylalanine, EC 3.4.11.2, 3.4.13
   Glycylphenylalanine + H2O <=> Glycine + L-phenylalanine  (cytosol)
   Genes: (6666666.58844.peg.4090 or 6666666.58844.peg.4488) or 6666666.58844.peg.2768 or (6666666.58844.peg.1922 or 6666666.58844.peg.462 or 6666666.58844.peg.5660) or 6666666.58844.peg.5195

16. Hydrolysis of Prolylglycine, EC 3.4.13.18
   Glycylproline + H2O <=> Glycine + L-proline  (cytosol)
   Genes: (6666666.58844.peg.4090 or 6666666.58844.peg.4488) or 6666666.58844.peg.2768 or (6666666.58844.peg.1922 or 6666666.58844.peg.462 or 6666666.58844.peg.5660) or 6666666.58844.peg.5195

17. Hydrolysis of Glycyl-L-tyrosine
   Glycyl-L-tyrosine + H2O <=> Glycine + L-tyrosine  (cytosol)
   Genes: (6666666.58844.peg.4090 or 6666666.58844.peg.4488) or 6666666.58844.peg.2768 or (6666666.58844.peg.1922 or 6666666.58844.peg.462 or 6666666.58844.peg.5660) or 6666666.58844.peg.5195

18. Gly-Cys aminopeptidase
   Gly-Cys + H2O => L-cysteine + Glycine  (cytosol)
   Genes: (6666666.58844.peg.4090 or 6666666.58844.peg.4488) or 6666666.58844.peg.2768 or (6666666.58844.peg.1922 or 6666666.58844.peg.462 or 6666666.58844.peg.5660) or 6666666.58844.peg.5195